Pathway: Naphthalene degradation - Bacillus amyloliquefaciens LL3
KEGG pathway bql00626
Organism: Bacillus amyloliquefaciens LL3 (Prokaryotes > Bacteria > Bacilli > Bacillus)
The steps and any description are KEGG's general ones. This genome's genes are matched to them by orthology.
Class: Metabolism > Xenobiotics biodegradation and metabolism

## Reactions
- 1-Hydroxymethylnaphthalene => 1-Naphthaldehyde. 1-Hydroxymethylnaphthalene + NAD+ <=> 1-Naphthaldehyde + NADH + H+ (R06917, EC 1.1.1.1). Catalysed by S-(hydroxymethyl)glutathione dehydrogenase / alcohol dehydrogenase: LL3_00311, adhB (LL3_00523); alcohol dehydrogenase, propanol-preferring: LL3_01930.
- (2-Naphthyl)methanol => 2-Naphthaldehyde. (2-Naphthyl)methanol + NAD+ <=> 2-Naphthaldehyde + NADH + H+ (R06927, EC 1.1.1.1). Catalysed by S-(hydroxymethyl)glutathione dehydrogenase / alcohol dehydrogenase: LL3_00311, adhB; alcohol dehydrogenase, propanol-preferring: LL3_01930.
